Lactobacillus rhamnosus K32 (Tjmoutinho/Lactobacillus): D-Glutamine and D-glutamate metabolism
Organism: Lacticaseibacillus rhamnosus
3 reactions and 3 genes.
The model file names no subsystems; reactions are grouped by the subsystem or pathway that their identifiers have in BiGG, VMH, KEGG or MetaCyc, so a group may be only a fragment of its pathway.

1. glutamate racemase, EC 5.1.1.3
   L-Glutamate <=> D-Glutamate  (cytosol)
   Genes: 1300223_._3_._peg_._1580 or 1300223_._3_._peg_._2242

2. UDP-N-acetylmuramoyl-L-alanine:D-glutamate ligase(ADP-forming), EC 6.3.2.9
   ATP + D-Glutamate + UDP-N-acetylmuramoyl-L-alanine => ADP + Phosphate + H+ + UDP-N-acetylmuramoyl-L-alanyl-D-glutamate  (cytosol)
   Genes: 1300223_._3_._peg_._54

3. UDP-N-acetylmuramate:L-alanine ligase (ADP-forming), EC 6.3.2.8
   ATP + L-Alanine + UDP-MurNAc => ADP + Phosphate + H+ + UDP-N-acetylmuramoyl-L-alanine  (cytosol)